One subsystem of 1600.0 (lanl/friendlyNets), a genome-scale metabolic model of Lactobacillus acetotolerans: 5 reactions and 5 genes.
The model file names no subsystems; reactions are grouped by the subsystem or pathway that their identifiers have in BiGG, VMH, KEGG or MetaCyc, so a group may be only a fragment of its pathway.

- Glycerophosphocholine + H2O → Choline + H+ + Glycerol-3-phosphate in the cytosol. sn-Glycero-3-phosphocholine glycerophosphohydrolase (EC 3.1.4.2, 3.1.4.46), encoded by QJD72734.1 or QJD73114.1 or QJD72437.1.
- NADP + Glycerol-3-phosphate ⇌ Glycerone-phosphate + NADPH + H+ in the cytosol. sn-Glycerol-3-phosphate:NADP+ 2-oxidoreductase (EC 1.1.1.94), encoded by QJD73275.1.
- NAD + Glycerol-3-phosphate ⇌ NADH + H+ + Glycerone-phosphate in the cytosol. sn-Glycerol-3-phosphate:NAD+ 2-oxidoreductase (EC 1.1.1.8, 1.1.1.94), encoded by QJD73275.1.
- CTP + Glycerol-3-phosphate → PPi + CDPglycerol in the cytosol. CTP:sn-glycerol-3-phosphate cytidylyltransferase (EC 2.7.7.39), encoded by QJD73122.1.
- Glycerophosphoethanolamine + H2O → Aminoethanol + H+ + Glycerol-3-phosphate in the cytosol. sn-Glycero-3-phosphoethanolamine glycerophosphohydrolase (EC 3.1.4.2, 3.1.4.46), encoded by QJD72734.1 or QJD73114.1 or QJD72437.1.

Subsystem: Glycerophospholipid metabolism